Aminoacyl-tRNA biosynthesis in Fenollaria massiliensis (metagenomic species pangenome msp_1457)
Subsystem of Gut microbiome atlas model msp_1457, a genome-scale metabolic model of Fenollaria massiliensis (metagenomic species pangenome msp_1457). It holds 17 reactions.
The model file names no subsystems; reactions are grouped by the subsystem or pathway that their identifiers have in BiGG, VMH, KEGG or MetaCyc, so a group may be only a fragment of its pathway.

1. L-Tyrosine:tRNA(Tyr) ligase (AMP-forming), EC 6.1.1.1
   ATP + H+ + L-Tyrosine + tRNA(Tyr) => PPi + AMP + L-Tyrosyl-tRNA(Tyr)  (cytosol)

2. L-Alanine:tRNA(Ala) ligase (AMP-forming), EC 6.1.1.7
   ATP + L-Alanine + H+ + tRNA(Ala) => PPi + AMP + L-Alanyl-tRNA  (cytosol)

3. L-Arginine:tRNA(Arg) ligase (AMP-forming), EC 6.1.1.19
   ATP + L-Arginine + H+ + tRNA(Arg) => PPi + AMP + L-Arginyl-tRNA  (cytosol)

4. L-Asparagine:tRNA(Asn) ligase (AMP-forming), EC 6.1.1.22
   ATP + H+ + L-Asparagine + tRNA(Asn) => PPi + AMP + Asn-tRNA(Asn)  (cytosol)

5. L-Cysteine:tRNA(Cys) ligase (AMP-forming), EC 6.1.1.16
   ATP + H+ + L-Cysteine + tRNA(Cys) => PPi + AMP + L-Cysteinyl-tRNA(Cys)  (cytosol)

6. Glycine:tRNA(Gly) ligase (AMP-forming), EC 6.1.1.14
   ATP + Glycine + H+ + tRNA(Gly) => PPi + AMP + Glycyl-tRNA(Gly)  (cytosol)

7. L-Histidine:tRNA(His) ligase (AMP-forming), EC 6.1.1.21
   ATP + H+ + L-Histidine + tRNA(His) => PPi + AMP + L-Histidyl-tRNA(His)  (cytosol)

8. L-Isoleucine:tRNA(Ile) ligase (AMP-forming), EC 6.1.1.5
   ATP + H+ + L-Isoleucine + tRNA(Ile) => PPi + AMP + L-Isoleucyl-tRNA(Ile)  (cytosol)

9. L-Leucine:tRNA(Leu) ligase (AMP-forming), EC 6.1.1.4
   ATP + H+ + L-Leucine + tRNA(Leu) => PPi + AMP + L-Leucyl-tRNA  (cytosol)

10. L-Methionine:tRNAMet ligase (AMP-forming), EC 6.1.1.10
   ATP + L-Methionine + H+ + tRNA(Met) => PPi + AMP + L-Methionyl-tRNA  (cytosol)

11. L-Phenylalanine:tRNA(Ala) ligase (AMP-forming), EC 6.1.1.20
   ATP + L-Phenylalanine + H+ + tRNA(Phe) => PPi + AMP + L-Phenylalanyl-tRNA(Phe)  (cytosol)

12. L-Proline:tRNA(Pro) ligase (AMP-forming), EC 6.1.1.15
   ATP + H+ + L-Proline + tRNA(Pro) => PPi + AMP + L-Prolyl-tRNA(Pro)  (cytosol)

13. L-Serine:tRNA(Ser) ligase (AMP-forming), EC 6.1.1.11
   ATP + L-Serine + tRNA(Ser) => PPi + AMP + L-Seryl-tRNA(Ser)  (cytosol)

14. L-Threonine:tRNA(Thr) ligase (AMP-forming), EC 6.1.1.3
   ATP + L-Threonine + tRNA(Thr) => PPi + AMP + L-Threonyl-tRNA(Thr)  (cytosol)

15. L-Tryptophan -tRNA(Trp) ligase (AMP-forming), EC 6.1.1.2
   ATP + L-Tryptophan + H+ + tRNA(Trp) => PPi + AMP + L-Tryptophanyl-tRNA(Trp)  (cytosol)

16. L-Valine:tRNAVal ligase (AMP-forming), EC 6.1.1.9
   ATP + H+ + L-Valine + tRNA(Val) => PPi + AMP + L-Valyl-tRNA(Val)  (cytosol)

17. L-Aspartate:tRNA(Asp) ligase (AMP-forming), EC 6.1.1.12, 6.1.1.23
   ATP + L-Aspartate + H+ + tRNA(Asp) => PPi + AMP + L-Aspartyl-tRNA(Asp)  (cytosol)